Valine, leucine, and isoleucine metabolism in Lactiplantibacillus plantarum WCFS1
Subsystem of Lactobacillus plantarum WCFS1 (zimmmermann-kogadeeva-group/GEMsembler), a genome-scale metabolic model of Lactiplantibacillus plantarum WCFS1. It holds 7 reactions and 4 genes.

1. 2-Acetolactate pyruvate-lyase (carboxylating), EC 2.2.1.6
   (S)-2-Acetolactate + Thiamine diphosphate <-> Hydroxy ethyl Thiamin diphosphate + pyruvate  (cytoplasm)
   Genes: 220668.9.peg.852

2. pyruvatethiamin diphosphate acetaldehydetransferase, EC 2.2.1.6
   H+ + pyruvate + Thiamine diphosphate -> CO2 + Hydroxy ethyl Thiamin diphosphate  (cytoplasm)
   Genes: (220668.9.peg.1822 and 220668.9.peg.1823) or 220668.9.peg.852

3. Isoleucine Transaminase, EC 2.6.1.42
   2-Oxoglutarate + L-isoleucine <-> 3-methyl-2-oxopentanoate + L-glutamate(1-)  (cytoplasm)
   Genes: 220668.9.peg.2016

4. Leucine Transaminase, EC 2.6.1.42, 2.6.1.6, 2.6.1.67
   2-Oxoglutarate + L-leucine <-> 4-methyl-2-oxopentanoate + L-glutamate(1-)  (cytoplasm)
   Genes: 220668.9.peg.2016

5. Valine Transaminase, EC 2.6.1.42, 2.6.1.6
   2-Oxoglutarate + L-valine <-> 3-methyl-2-oxobutanoate + L-glutamate(1-)  (cytoplasm)
   Genes: 220668.9.peg.2016

6. Lipoamide synthase, EC 1.2.4.1
   S-Acetyldihydrolipoamide + Thiamine diphosphate -> Hydroxy ethyl Thiamin diphosphate + lipoamide  (cytoplasm)
   Genes: 220668.9.peg.1822 and 220668.9.peg.1823

7. 2-Oxo-4-methyl-3-carboxypentanoate decarboxylation, EC 1.1.1.85
   3-Carboxy-4-methyl-2-oxopentanoate + H+ -> 4-methyl-2-oxopentanoate + CO2  (cytoplasm)